Reactions with no subsystem in an organism or community that the file does not name
Subsystem of ModelinRefCondition_4mop_c (bgoli/cbmpy-dev), a genome-scale metabolic model of an organism or community that the file does not name. It holds 47 reactions.

reaction | equation | compartment | EC | gene rule | PMID
BiomassLipid | 0.13211 Digalactosyl-diacylglycerol(n-C16) + 0.009757 Digalactosyl-diacylglycerol(n-C16_1) + 0.00226 Digalactosyl-diacylglycerol(n-C18_0) + 0.002953 Digalactosyl-diacylglycerol(n-C18_1) + 0.002953 Digalactosyl-diacylglycerol(n-C18_1) + 0.033727 Digalactosyl-diacylglycerol(n-C18_2) + 0.073361 Digalactosyl-diacylglycerol(n-C18_3) + 0.000963 Digalactosyl-diacylglycerol(n-C18_3) + 0.00398 Digalactosyl-diacylglycerol(n-C18_4) + 0.192938 1,2-Diacyl-3-beta-D-galactosyl-sn-glycerol (n-C16) + 0.01123 1,2-Diacyl-3-beta-D-galactosyl-sn-glycerol (n-C16_1) + 0.000497 1,2-Diacyl-3-beta-D-galactosyl-sn-glycerol (n-C18_0) + 0.004602 1,2-Diacyl-3-beta-D-galactosyl-sn-glycerol (n-C18_1) + 0.004602 1,2-Diacyl-3-beta-D-galactosyl-sn-glycerol (n-C18_1) + 0.061434 1,2-Diacyl-3-beta-D-galactosyl-sn-glycerol (n-C18_2) + 0.091587 1,2-Diacyl-3-beta-D-galactosyl-sn-glycerol (n-C18_3) + 0.00046 1,2-Diacyl-3-beta-D-galactosyl-sn-glycerol (n-C18_3) + 0.002761 1,2-Diacyl-3-beta-D-galactosyl-sn-glycerol (n-C18_4) + 0.05087 Phosphatidylglycerol (dihexadecanoyl, n-C16_0) + 0.000867 Phosphatidylglycerol (dihexadec-9-enoyl, n-C16_1) + 0.001744 Phosphatidylglycerol (dioctadecanoyl, n-C18_0) + 0.003246 Phosphatidylglycerol (dioctadec-9-enoyl, n-C18_1) + 0.003246 Phosphatidylglycerol (dioctadec-enoyl, n-C18_1) + 0.032967 Phosphatidylglycerol (dioctadec-9-12-dienoyl, n-C18_2) + 6e-06 Phosphatidylglycerol (dioctadec-6-9-12-trienoyl, n-C18_3) + 0.008236 Phosphatidylglycerol (dioctadec-9-12-15-trienoyl, n-C18_3) + 6e-06 Phosphatidylglycerol (dioctadec-6-9-12-15-tetraenoyl, n-C18_4) + 0.151958 Sulfoquinovosyldiacylglycerol (n-C16_0) + 0.017555 Sulfoquinovosyldiacylglycerol (n-C16_1) + 0.003336 Sulfoquinovosyldiacylglycerol (n-C18_0) + 0.01952 Sulfoquinovosyldiacylglycerol (n-C18_1) + 0.01952 Sulfoquinovosyldiacylglycerol (n-C18_1) + 0.051887 Sulfoquinovosyldiacylglycerol (n-C18_2) + 0.001606 Sulfoquinovosyldiacylglycerol (n-C18_3) + 0.002224 Sulfoquinovosyldiacylglycerol (n-C18_3) + 6e-06 Sulfoquinovosyldiacylglycerol (n-C18_4) -> Biomass Lipid | cytosol | - | - | -
BiomassMixo | 4.60008 Biomass Protein [cytosol] + 0.100827 Biomass DNA [cytosol] + 0.530238 Biomass RNA [cytosol] + 0.025228 Biomass Peptidoglycan [periplasm] + 0.025228 Biomass LPS [cytosol] + 0.157195 Biomass Lipid [cytosol] + 0.0684302 Biomass Soluble Pool [cytosol] + 0.232742 Biomass Ion [cytosol] + 0.0109472 Biomass Pigment [cytosol] + 16.8801 ATP [cytosol] + 12.28 H2O [cytosol] -> 16.8801 ADP [cytosol] + 16.8801 H+ [cytosol] + 16.8725 Phosphate [cytosol] | several | - | - | -
BiomassHetero | 4.60008 Biomass Protein [cytosol] + 0.100827 Biomass DNA [cytosol] + 0.530238 Biomass RNA [cytosol] + 0.025228 Biomass Peptidoglycan [periplasm] + 0.025228 Biomass LPS [cytosol] + 0.157195 Biomass Lipid [cytosol] + 0.0684302 Biomass Soluble Pool [cytosol] + 0.232742 Biomass Ion [cytosol] + 0.0109472 Biomass Pigment [cytosol] + 17.7001 ATP [cytosol] + 13.1 H2O [cytosol] -> 17.7001 ADP [cytosol] + 17.7001 H+ [cytosol] + 17.6925 Phosphate [cytosol] | several | - | - | -
BiomassAuto | 4.60008 Biomass Protein [cytosol] + 0.100827 Biomass DNA [cytosol] + 0.530238 Biomass RNA [cytosol] + 0.025228 Biomass Peptidoglycan [periplasm] + 0.025228 Biomass LPS [cytosol] + 0.157195 Biomass Lipid [cytosol] + 0.0684302 Biomass Soluble Pool [cytosol] + 0.232742 Biomass Ion [cytosol] + 0.0109472 Biomass Pigment [cytosol] + 0.21031 Biomass Glycogen [cytosol] + 31.8401 ATP [cytosol] + 27.24 H2O [cytosol] -> 31.8401 ADP [cytosol] + 31.8401 H+ [cytosol] + 31.8325 Phosphate [cytosol] | several | - | - | -
BiomassGlycogen | Glycogen -> Biomass Glycogen | cytosol | - | - | -
DNA (cytosine-5-)-methyltransferase | S-Adenosyl-L-methionine + DNA -> H+ + S-Adenosyl-L-homocysteine + DNA 5-methylcytosine | cytosol | - | - | -
hydroxypyruvate reductase (NADH) | H+ + NADH + Hydroxypyruvate -> NAD+ + (R)-Glycerate | cytosol | - | - | -
aldehyde dehydrogenase (acetaldehyde, NAD) | NAD+ + H2O + Acetaldehyde <-> 2 H+ + NADH + Acetate | cytosol | - | - | -
ornithine transacetylase reversible | L-Glutamate + N2-Acetyl-L-ornithine <-> N-Acetyl-L-glutamate + Ornithine | cytosol | - | - | -
MNXR6118 | dTDPglucose <-> dTDPgalactose | cytosol | - | - | -
MNXR33817 | CTP + D-Glucose 1-phosphate + H+ -> CDPglucose + Diphosphate | cytosol | - | - | -
acetohydroxy acid isomeroreductase | H+ + NADPH + (S)-2-Acetolactate -> NADP+ + (R)-2,3-Dihydroxy-3-methylbutanoate | cytosol | - | - | -
acetyl-CoA carboxylase, reversible reaction | ATP + Acetyl-CoA + Bicarbonate <-> ADP + H+ + Malonyl-CoA + Phosphate | cytosol | - | - | -
BiomassSolubleP | 0.309673 Chlorophyll a + 0.0032588 5-Methyltetrahydrofolate + 0.000782257 Undecaprenyl diphosphate + 0.0985574 Spermidine + 0.0240303 Phylloquinone + 0.00143602 Succinyl-CoA + 0.00326318 5,10-Methylenetetrahydrofolate + 0.0032588 Reduced glutathione + 0.0032588 Heme O + 0.0032588 Heme A + 0.00326362 Protoheme + 0.00326318 FAD + 0.0032588 S-Adenosyl-L-methionine + 0.000652738 NADH + 0.0261098 NAD+ + 0.0048955 NADPH + 0.00163188 NADP+ + 0.00407715 Acetyl-CoA + 0.000456918 Malonyl-CoA + 0.00244775 CoA + 0.00326362 Riboflavin + 0.0032588 Adenosylcobalamin + 0.486189 Putrescine + 0.0032588 10-Formyltetrahydrofolate + 0.00326362 5,6,7,8-Tetrahydrofolate + 0.0032588 chorismate -> Biomass Soluble Pool | cytosol | - | - | -
B-ketotiolase | 2 Acetyl-CoA -> Acetoacetyl-CoA + CoA | cytosol | - | - | -
thiamine-phosphate kinase | ATP + Thiamin monophosphate <-> ADP + Thiamine diphosphate | cytosol | - | - | -
MNXR7081 | 5-Guanidino-2-oxopentanoate -> 4-Guanidinobutanal + CO2 | cytosol | - | - | -
1-(5-phosphoribosyl)-5-[(5-phosphoribosylamino)methylideneamino)imidazole-4-carboxamide isomerase (irreversible) | 1-(5-Phosphoribosyl)-5-[(5-phosphoribosylamino)methylideneamino]imidazole-4-carboxamide -> 5-[(5-phospho-1-deoxyribulos-1-ylamino)methylideneamino]-1-(5-phosphoribosyl)imidazole-4-carboxamide | cytosol | - | - | -
ferredoxin_thioredoxin reductase | 2 H+ + 2 Reduced ferredoxin + Oxidized thioredoxin -> 2 Oxidized ferredoxin + Reduced thioredoxin | cytosol | 1.8.7.2 | - | -
23BDD | R-Acetoin + NADPH + H+ <-> NADP+ + butane-2,3-diol | cytosol | - | - | -
ketol-acid reductoisomerase (2-Aceto-2-hydroxybutanoate) | H+ + NADPH + (S)-2-Aceto-2-hydroxybutanoate -> NADP+ + (R)-2,3-Dihydroxy-3-methylpentanoate | cytosol | - | - | -
MNXR15637 | 5,10-Methenyltetrahydrofolate + N1-(5-Phospho-D-ribosyl)glycinamide + H2O -> 2 H+ + 5,6,7,8-Tetrahydrofolate + N2-Formyl-N1-(5-phospho-D-ribosyl)glycinamide | cytosol | - | - | -
MNXR33992 | H2O + L-Glutamate + H+ + 2,3,4,5-Tetrahydrodipicolinate -> LL-2,6-Diaminoheptanedioate + 2-Oxoglutarate | cytosol | - | - | -
ACONT1 | Citrate <-> H2O + cis-Aconitate | cytosol | - | - | -
ACONT2 | cis-Aconitate + H2O <-> Isocitrate | cytosol | - | - | -
shikimate dehydrogenase | H+ + NADPH + 3-Dehydroshikimate -> NADP+ + Shikimate | cytosol | - | - | -
Glycolate oxidase (nadh) | NAD+ + Glycolate -> H+ + NADH + Glyoxylate | cytosol | - | - | -
serine-glyoxilate aminotransferase(2) | L-Alanine + Glyoxylate <-> Pyruvate + Glycine | cytosol | - | - | -
BiomassProtein | 0.0849442 L-Alanine + 0.050423 L-Arginine + 0.0405602 L-Asparagine + 0.050323 L-Aspartate + 0.00996374 L-Cysteine + 0.0556556 L-Glutamine + 0.0605881 L-Glutamate + 0.0738726 Glycine + 0.018619 L-Histidine + 0.0628011 L-Isoleucine + 0.114131 L-Leucine + 0.0418688 L-Lysine + 0.0196255 L-Methionine + 0.040158 L-Phenylalanine + 0.0513274 L-Proline + 0.0580707 L-Serine + 0.0549512 L-Threonine + 0.0154991 L-Tryptophan + 0.0291865 L-Tyrosine + 0.0674315 L-Valine + 4.32 ATP + 4.32 H2O -> 4.32 ADP + 4.32 Phosphate + 4.32 H+ + Biomass Protein | cytosol | - | - | -
L-alanine dehydrogenase | H+ + NADH + Pyruvate + Ammonium -> NAD+ + H2O + L-Alanine | cytosol | - | - | -
Acetyl-CoA ACP transacylase | acyl carrier protein + Acetyl-CoA <-> CoA + Acetyl-ACP | cytosol | - | - | -
Glucose-6-phosphate isomerase (2) | D-Glucose 6-phosphate <-> D-Fructose 6-phosphate | cytosol | - | - | -
protochlorophyllide oxidoreductase | H+ + NADPH + Protochlorophyllide -> NADP+ + Chlorophyllide a | cytosol | - | - | -
BiomassIon | 0.726986 potassium + 0.0488094 Ammonium + 0.0325395 magnesium + 0.0193863 Calcium + 0.0292857 Fe2+ + 0.0292857 Fe3+ + 0.0129242 Cu2+ + 0.0130144 Mn2+ + 0.0130157 Molybdate + 0.0130157 Co2+ + 0.0129242 Zinc + 0.0162712 Sulfate + 0.0162712 Phosphate + 0.0162712 Sodium -> Biomass Ion | cytosol | - | - | -
dihydoorotic acid dehydrogenase | O2 + (S)-Dihydroorotate <-> Hydrogen peroxide + Orotate | cytosol | - | - | -
threonine-phosphate synthase | ATP + L-Threonine -> ADP + H+ + L-Threonine O-3-phosphate | cytosol | - | - | -
3-phosphoshikimate 1-carboxyvinyltransferase, irreversible | Phosphoenolpyruvate + Shikimate 5-phosphate -> Phosphate + 5-O-(1-Carboxyvinyl)-3-phosphoshikimate | cytosol | - | - | -
BiomassDNA | 0.260952 dATP + 0.23825 dCTP + 0.238944 dGTP + 0.261854 dTTP + 3.36 ATP + 3.36 H2O -> 3.36 ADP + 3.36 Phosphate + 3.36 H+ + Diphosphate + Biomass DNA | cytosol | - | - | -
L-Arginine deiminase | H2O + L-Arginine -> Ammonium + L-Citrulline | cytosol | - | - | -
BiomassRNA | 2.66686 ATP + 0.259035 UTP + 0.234046 CTP + 0.250058 GTP + 2.41 H2O -> 2.41 ADP + 2.41 Phosphate + 2.41 H+ + Diphosphate + Biomass RNA | cytosol | - | - | -
O-Acetyl-L-homoserine acetate-lyase (adding methanethiol) | Hydrogen sulfide + O Acetyl L homoserine -> H+ + Acetate + L-Homocysteine | cytosol | - | - | -
BiomassLPS | Lipid A Disaccharide -> Biomass LPS | cytosol | - | - | -
3-hydroxyisobutyrate dehydrogenase | NAD+ + 3-Hydroxy-2-methylpropanoate -> H+ + NADH + (S)-Methylmalonate semialdehyde | cytosol | - | - | -
BiomassPigment | 0.147453 gamma-Carotene + 0.31261 beta-Carotene + 0.265419 Zeaxanthin + 0.230031 Echinenone + 0.00132253 gamma-Tocopherol + 0.0240463 alpha-Tocopherol + 0.0204399 delta-Tocopherol + 0.00132253 beta-Tocopherol -> Biomass Pigment | cytosol | - | - | -
deoxyadenylate kinase | ATP + dAMP <-> ADP + dADP | cytosol | - | - | -
glyceraldehyde-3-phosphate dehydrogenase | NAD+ + Phosphate + Glyceraldehyde 3-phosphate -> H+ + NADH + 3-Phospho-D-glyceroyl phosphate | cytosol | - | - | -
dethiobiotin synthase | ATP + CO2 + 7,8-Diaminononanoate <-> ADP + 3 H+ + Phosphate + Dethiobiotin | cytosol | - | - | -